A KEGG organism pathway
Organism: Helicobacter pylori SNT49 (Prokaryotes > Bacteria > Campylobacterota > Helicobacter)
Derived from the reference map by orthology, which does not show that the pathway is active here.

Reaction sequence 1:
(1) UDP => dUDP. dUDP + Thioredoxin disulfide + H2O <=> Thioredoxin + UDP (R02018, EC 1.17.4.1). Catalysed by ribonucleoside-diphosphate reductase alpha chain: HPSNT_03510; ribonucleoside-diphosphate reductase beta chain: nrdF (HPSNT_05405).
(2) dUDP <=> dUTP. ATP + dUDP <=> ADP + dUTP (R02331, EC 2.7.4.6). Catalysed by nucleoside-diphosphate kinase: ndk (HPSNT_01170).
(3) dUTP => dUMP. dUTP + H2O <=> dUMP + Diphosphate (R02100, EC 3.6.1.23). Catalysed by dUTP diphosphatase: dut (HPSNT_04475).
(4) dUMP => dTMP. 5,10-Methylenetetrahydrofolate + dUMP + NADPH + H+ <=> Tetrahydrofolate + dTMP + NADP+ (R06613, EC 2.1.1.148). Catalysed by thymidylate synthase (FAD): thyX (HPSNT_07590).
(5) dTMP => dTDP. ATP + dTMP <=> ADP + dTDP (R02094, EC 2.7.4.9). Catalysed by dTMP kinase: tmk (HPSNT_07300).
(6) dTDP <=> dTTP. ATP + dTDP <=> ADP + dTTP (R02093, EC 2.7.4.6). Catalysed by nucleoside-diphosphate kinase: ndk.

Reaction sequence 2:
(1) UMP <=> UDP. ATP + UMP <=> ADP + UDP (R00158, EC 2.7.4.22). Catalysed by uridylate kinase: pyrH (HPSNT_04010).
(2) UDP <=> UTP. ATP + UDP <=> ADP + UTP (R00156, EC 2.7.4.6). Catalysed by nucleoside-diphosphate kinase: ndk.
(3) UTP => CTP. ATP + UTP + Ammonia <=> ADP + Orthophosphate + CTP (R00571, EC 6.3.4.2). Catalysed by CTP synthase: pyrG (HPSNT_01880). Alternatively: ATP + UTP + L-Glutamine + H2O <=> ADP + Orthophosphate + CTP + L-Glutamate (R00573, EC 6.3.4.2). Catalysed by CTP synthase: pyrG.
(4) CTP <=> CDP. ATP + CDP <=> ADP + CTP (R00570, EC 2.7.4.6). Catalysed by nucleoside-diphosphate kinase: ndk.

Reaction sequence 3:
(1) ADP => dADP. dADP + Thioredoxin disulfide + H2O <=> Thioredoxin + ADP (R02017, EC 1.17.4.1). Catalysed by ribonucleoside-diphosphate reductase alpha chain: HPSNT_03510; ribonucleoside-diphosphate reductase beta chain: nrdF.
(2) dADP => dATP. ATP + dADP <=> ADP + dATP (R01137, EC 2.7.4.6). Catalysed by nucleoside-diphosphate kinase: ndk.
(3) New starting compound: GDP => dGDP. dGDP + Thioredoxin disulfide + H2O <=> GDP + Thioredoxin (R02019, EC 1.17.4.1). Catalysed by ribonucleoside-diphosphate reductase alpha chain: HPSNT_03510; ribonucleoside-diphosphate reductase beta chain: nrdF.
(4) dGDP => dGTP. ATP + dGDP <=> ADP + dGTP (R01857, EC 2.7.4.6). Catalysed by nucleoside-diphosphate kinase: ndk.
(5) New starting compound: CDP => dCDP. dCDP + Thioredoxin disulfide + H2O <=> Thioredoxin + CDP (R02024, EC 1.17.4.1). Catalysed by ribonucleoside-diphosphate reductase alpha chain: HPSNT_03510; ribonucleoside-diphosphate reductase beta chain: nrdF.
(6) dCDP <=> dCTP. ATP + dCDP <=> ADP + dCTP (R02326, EC 2.7.4.6). Catalysed by nucleoside-diphosphate kinase: ndk.
(7) New starting compound: UDP => dUDP. Reaction R02018 (HPSNT_03510, nrdF), as in step 1 of reaction sequence 1.
(8) dUDP <=> dUTP. Reaction R02331 (ndk), as in step 2 of reaction sequence 1.

Reaction sequence 4:
(1) L-Glutamine => Carbamoyl phosphate. 2 ATP + L-Glutamine + HCO3- + H2O <=> 2 ADP + Orthophosphate + L-Glutamate + Carbamoyl phosphate (R00575, EC 6.3.5.5). Catalysed by carbamoyl-phosphate synthase large subunit: carB (HPSNT_04770); carbamoyl-phosphate synthase small subunit: HPSNT_06205.
(2) Carbamoyl phosphate => N-Carbamoyl-L-aspartate. Carbamoyl phosphate + L-Aspartate <=> Orthophosphate + N-Carbamoyl-L-aspartate (R01397, EC 2.1.3.2). Catalysed by aspartate carbamoyltransferase catalytic subunit: pyrB (HPSNT_01960).
(3) N-Carbamoyl-L-aspartate <=> (S)-Dihydroorotate. (S)-Dihydroorotate + H2O <=> N-Carbamoyl-L-aspartate (R01993, EC 3.5.2.3). Catalysed by dihydroorotase: HPSNT_01515, HPSNT_02985.
(4) (S)-Dihydroorotate <=> Orotate. (S)-Dihydroorotate + Quinone <=> Orotate + Hydroquinone (R01868, EC 1.3.5.2). Catalysed by dihydroorotate dehydrogenase: HPSNT_02345.
(5) Orotate + 5-Phospho-alpha-D-ribose 1-diphosphate <=> Orotidine 5'-phosphate. Orotidine 5'-phosphate + Diphosphate <=> Orotate + 5-Phospho-alpha-D-ribose 1-diphosphate (R01870, EC 2.4.2.10). Catalysed by orotate phosphoribosyltransferase: pyrE (HPSNT_06315).
(6) Orotidine 5'-phosphate => UMP. Orotidine 5'-phosphate <=> UMP + CO2 (R00965, EC 4.1.1.23). Catalysed by orotidine-5'-phosphate decarboxylase: HPSNT_00025.

Further reactions:
  3-Oxopropanoate => 3-Hydroxypropanoate. 3-Hydroxypropanoate + NADP+ <=> 3-Oxopropanoate + NADPH + H+ (R09289, EC 1.1.1.-). Catalysed by 3-hydroxy acid dehydrogenase / malonic semialdehyde reductase: HPSNT_05440.
  UMP => Uridine. UMP + H2O <=> Uridine + Orthophosphate (R00963, EC 3.1.3.5). Catalysed by 5'/3'-nucleotidase: surE (HPSNT_04825).
  dUMP => dUDP. ATP + dUMP <=> ADP + dUDP (R02098, EC 2.7.4.9). Catalysed by dTMP kinase: tmk.
  dUMP => Deoxyuridine. dUMP + H2O <=> Deoxyuridine + Orthophosphate (R02102, EC 3.1.3.5). Catalysed by 5'/3'-nucleotidase: surE.
  dTMP => Thymidine. dTMP + H2O <=> Thymidine + Orthophosphate (R01569, EC 3.1.3.5). Catalysed by 5'/3'-nucleotidase: surE.
  dTTP => dTMP. dTTP + H2O <=> dTMP + Diphosphate (R11323, EC 3.6.1.-). Catalysed by nucleoside triphosphate pyrophosphatase: HPSNT_06220.
  UTP => UMP. UTP + H2O <=> UMP + Diphosphate (R00662, EC 3.6.1.-). Catalysed by nucleoside triphosphate pyrophosphatase: HPSNT_06220.
  CTP => CMP. CTP + H2O <=> CMP + Diphosphate (R00515, EC 3.6.1.-). Catalysed by nucleoside triphosphate pyrophosphatase: HPSNT_06220.
  CMP => Cytidine. CMP + H2O <=> Cytidine + Orthophosphate (R00511, EC 3.1.3.5). Catalysed by 5'/3'-nucleotidase: surE.
  dCMP => Deoxycytidine. dCMP + H2O <=> Deoxycytidine + Orthophosphate (R01664, EC 3.1.3.5). Catalysed by 5'/3'-nucleotidase: surE.
  2'-Deoxy-5-hydroxymethylcytidine-5'-diphosphate => 2'-Deoxy-5-hydroxymethylcytidine-5'-triphosphate. 2'-Deoxy-5-hydroxymethylcytidine-5'-diphosphate + ATP <=> 2'-Deoxy-5-hydroxymethylcytidine-5'-triphosphate + ADP (R00139, EC 2.7.4.6). Catalysed by nucleoside-diphosphate kinase: ndk.
  dCTP => dUTP. dCTP + H2O <=> dUTP + Ammonia (R02325, EC 3.5.4.13). Catalysed by dCTP deaminase: dcd (HPSNT_05360).
  2',3'-Cyclic UMP => 3'-UMP. 2',3'-Cyclic UMP + H2O <=> 3'-UMP (R03538, EC 3.1.4.16). Catalysed by 2',3'-cyclic-nucleotide 2'-phosphodiesterase / 3'-nucleotidase: HPSNT_00695.
  3'-UMP => Uridine. 3'-UMP + H2O <=> Uridine + Orthophosphate (R01877, EC 3.1.3.6). Catalysed by 2',3'-cyclic-nucleotide 2'-phosphodiesterase / 3'-nucleotidase: HPSNT_00695; 5'/3'-nucleotidase: surE.
  2',3'-Cyclic CMP => 3'-CMP. 2',3'-Cyclic CMP + H2O <=> 3'-CMP (R03929, EC 3.1.4.16). Catalysed by 2',3'-cyclic-nucleotide 2'-phosphodiesterase / 3'-nucleotidase: HPSNT_00695.
  3'-CMP => Cytidine. 3'-CMP + H2O <=> Cytidine + Orthophosphate (R02370, EC 3.1.3.6). Catalysed by 2',3'-cyclic-nucleotide 2'-phosphodiesterase / 3'-nucleotidase: HPSNT_00695; 5'/3'-nucleotidase: surE.

This pathway is Pyrimidine metabolism - Helicobacter pylori SNT49.
KEGG pathway hen00240
Class: Metabolism > Nucleotide metabolism

Modules complete in this genome:
  Pyrimidine ribonucleotide biosynthesis, UMP => UDP/UTP,CDP/CTP (M00052)
  Deoxyribonucleotide biosynthesis, ADP/GDP/CDP/UDP => dATP/dGTP/dCTP/dUTP (M00053)
  Pyrimidine deoxyribonucleotide biosynthesis, UDP => dTTP (M00938)
